AGORA2 Escherichia coli KTE131: Cholesterol metabolism
Organism: Escherichia coli KTE131
5 reactions and 5 genes.

1. Dimethylallyltranstransferase, EC 2.5.1.1
   Dimethylallyl diphosphate + Isopentenyl diphosphate -> Geranyl diphosphate + Diphosphate  (cytosol)
   Genes: unknown gene and WIU_RS07125 and unknown gene and (WIU_RS20605 or WP_000347227.1)
   Rhea 22411; KEGG R01658; MetaNetX MNXR97512

2. Geranyltranstransferase, EC 2.5.1.10
   Geranyl diphosphate + Isopentenyl diphosphate -> Farnesyl diphosphate + Diphosphate  (cytosol)
   Genes: (unknown gene and WIU_RS07125 and unknown gene and (WP_000347227.1 or WIU_RS20605)) or (WIU_RS20605 or WP_000347227.1)
   Rhea 19364; KEGG R02003; MetaNetX MNXR99634

3. Farnesyltranstransferase, EC 2.5.1.29
   Farnesyl diphosphate + Isopentenyl diphosphate -> 2-trans,6-trans,10-trans-geranylgeranyl diphosphate(3-) + Diphosphate  (cytosol)
   Genes: WIU_RS07125
   MetaNetX MNXR55435

4. Farnesyltranstransferase (Trans, Trans, Cis-Geranylgeranyl Diphosphate-Generating), EC 2.5.1.-
   Farnesyl diphosphate + Isopentenyl diphosphate -> Diphosphate + trans,trans,cis-Geranylgeranyl diphosphate  (cytosol)
   Genes: WIU_RS21910
   MetaNetX MNXR99666

5. Squalene epoxidase (nad[c])
   H+ + NADH + O2 + squalene -> (S)-2,3-epoxysqualene + H2O + NAD+  (cytosol)
   Genes: WP_001298417.1
   MetaNetX MNXR4898

Genes: WIU_RS07125, WIU_RS20605, WP_000347227.1, WIU_RS21910, WP_001298417.1